Glutathione metabolism in Ligilactobacillus agilis
Subsystem of Lactobacillus agilis strain UMNLA5 (Tjmoutinho/Lactobacillus), a genome-scale metabolic model of Ligilactobacillus agilis. It holds 4 reactions and 4 genes.
The model file names no subsystems; reactions are grouped by the subsystem or pathway that their identifiers have in BiGG, VMH, KEGG or MetaCyc, so a group may be only a fragment of its pathway.

reaction | equation | compartment | EC | gene rule | PMID
L-cysteinylglycine dipeptidase | H2O + Cys-Gly <-> Glycine + L-Cysteine | cytosol | 3.4.11.1, 3.4.11.2, 3.4.11.23 | 1601_._10_._peg_._1938 or 1601_._10_._peg_._1572 | -
L-Glutamate:L-cysteine gamma-ligase (ADP-forming) | ATP + L-Glutamate + L-Cysteine -> ADP + Phosphate + H+ + gamma-Glutamylcysteine | cytosol | 6.3.2.2 | 1601_._10_._peg_._1463 | -
glutathione gamma-glutamylaminopeptidase | L-Glutamate + Cys-Gly -> H2O + GSH | cytosol | 2.3.2.2, 3.4.19.13 | - | -
Thiosulfate:thiol sulfurtransferase | 2 GSH + H2S2O3 <-> H+ + Sulfite + Oxidized glutathione + H2S | cytosol | 2.8.1.3 | 1601_._10_._peg_._1033 | -